One subsystem of AGORA2 Escherichia coli DEC11B, a genome-scale metabolic model of Escherichia coli DEC11B, version 2.01: 29 reactions and 48 genes.

reaction | equation | compartment | EC | gene rule | PMID
2-dehydro-3-deoxy-D-pentonate aldolase | 2-Dehydro-3-deoxy-L-pentonate <-> glycolaldehyde + Pyruvate | cytosol | - | WP_001198699.1 | -
2-Dehydro-3-deoxy-D-fuconate glycolaldehyde | 2-Dehydro-3-deoxy-D-fuconate <-> (R)-lactaldehyde + Pyruvate | cytosol | - | WP_001198699.1 | -
lacaldehyde reductase (R-propane-1,2-diol forming) | H+ + (R)-lactaldehyde + NADH <-> (R)-propane-1,2-diol + NAD+ | cytosol | 1.1.1.77 | BD59_RS09445 or WP_000013588.1 | -
arabinose-5-phosphate isomerase | D-ribulose 5-phosphate(2-) <-> D-Arabinose 5-phosphate | cytosol | 5.3.1.13 | BD59_RS06855 or BD59_RS09125 | -
ATP:D-arabinose 5-phosphotransferase | D-Arabinose + ATP <-> ADP + D-Arabinose 5-phosphate + H+ | cytosol | - | BD59_RS04440 | -
altronate hydrolase | D-Altronate -> 2-Dehydro-3-deoxy-D-gluconate + H2O | cytosol | 4.2.1.7 | BD59_RS07390 or WP_001199377.1 | -
2-dehydro-3-deoxygluconokinase | 2-Dehydro-3-deoxy-D-gluconate + ATP -> 2-Dehydro-3-deoxy-D-gluconate 6-phosphate + ADP + H+ | cytosol | 2.7.1.178, 2.7.1.45 | BD59_RS05305 | -
2-deoxy-D-gluconate 3-dehydrogenase | 2-Dehydro-3-deoxy-D-gluconate + NAD+ <-> 2,5-Diketo-3-deoxy-D-gluconate + H+ + NADH | cytosol | - | WP_000603508.1 or BD59_RS09130 | -
L-arabinose isomerase | L-arabinose <-> L-Ribulose | cytosol | 5.3.1.4 | (BD59_RS00420 or WP_000151734.1) or (BD59_RS13075 or BD59_RS13140 or WP_001170701.1 or BD59_RS15590) | -
2-deoxy-D-gluconate 3-dehydrogenase | 2-Deoxy-D-gluconate + NAD+ <-> 3-Dehydro-2-deoxy-D-gluconate + H+ + NADH | cytosol | - | BD59_RS09130 or WP_000603508.1 | -
D ribose aldose ketose isomerase | D-ribose <-> D-ribulose | cytosol | - | BD59_RS17550 | -
L-Galactono-1,4-lactone:oxygen 3-oxidoreductase | L-Galactono-1,4-lactone + O2 <-> L-ascorbate + Hydrogen peroxide + H+ | cytosol | - | WP_000853969.1 | -
D-Galactono-1,4-lactone hydroxyacylhydrolase | gamma-D-Galactonolactone + H2O <-> D-Galactonate + H+ | cytosol | - | WP_000635545.1 | -
ATP:D-galacturonate 1-phosphotransferase | ATP + D-Galacturonate <-> ADP + D-Galacturonate 1-phosphate | cytosol | - | WP_001295424.1 | -
glucuronate isomerase (D-glucuronate) | D-glucuronate <-> D-Fructuronate | cytosol | 5.3.1.12 | WP_000187441.1 or BD59_RS07385 | -
Mannonate oxidoreductase | D-Mannonate + NAD+ <-> D-Fructuronate + H+ + NADH | cytosol | 1.1.1.57 | (WP_000848199.1 or BD59_RS01130 or BD59_RS16035 or WP_000527799.1) or WP_000208203.1 | -
glucuronate isomerase (D-galacturonate) | D-Galacturonate <-> D-Tagaturonate | cytosol | 5.3.1.12 | BD59_RS07385 or WP_000187441.1 | -
tagaturonate reductase | D-Altronate + NAD+ <-> H+ + NADH + D-Tagaturonate | cytosol | 1.1.1.58 | BD59_RS16485 or WP_000854633.1 | -
3-keto-L-gulonate 6-phosphate decarboxylase | 3-keto-L-gulonate-6-phosphate + H+ -> CO2 + L-Xylulose 5-phosphate | cytosol | 4.1.1.85 | BD59_RS01615 | -
L-ribulose-5-phosphate 3-epimerase | L-Ribulose 5-phosphate <-> L-Xylulose 5-phosphate | cytosol | 5.1.3.22, 5.-.-.- | 868187.3.3949_38.peg or 868187.3.4877_37.peg | -
D-mannonate hydrolyase | D-Mannonate -> 2-Dehydro-3-deoxy-D-gluconate + H2O | cytosol | 4.2.1.8 | BD59_RS01135 or WP_000438591.1 | -
ATP:D-ribulose-5-phosphate 1-phosphotransferase | ATP + D-ribulose 5-phosphate(2-) <-> ADP + H+ + D-Ribulose 1,5-bisphosphate | cytosol | 2.7.1.19 | WP_001274680.1 or BD59_RS00770 | -
L-ribulose-phosphate 4-epimerase | L-Ribulose 5-phosphate <-> D-xylulose 5-phosphate(2-) | cytosol | 5.1.3.4 | WP_000888642.1 or BD59_RS00425 | -
Rhamnulokinase | ATP + L-xylulose <-> ADP + H+ + L-Xylulose 1-phosphate | cytosol | 2.7.1.5 | WP_000144076.1 or BD59_RS03405 | -
UDP-glucose 4,6-hydro-lyase (UDP-4-dehydro-6-deoxy-D-glucose-forming) | UDPglucose <-> H2O + UDP-4-dehydro-6-deoxy-D-glucose | cytosol | - | BD59_RS01135 or WP_000438591.1 | -
UDPglucoseNAD+ oxidoreductase | H2O + 2 NAD+ + UDPglucose <-> 3 H+ + 2 NADH + UDP-D-glucuronate | cytosol | 1.1.1.22 | BD59_RS13195 or WP_000704881.1 | -
xylose isomerase | aldehydo-D-xylose <-> D-xylulose | cytosol | 5.3.1.5 | (BD59_RS05065 or WP_001149592.1) or (WP_000790009.1 or BD59_RS02585) | -
3-Dehydro-L-gulonate:NAD+ 2-oxidoreductase | 3-dehydro-L-gulonate + NADP+ <-> (4R,5S)-4,5,6-trihydroxy-2,3-dioxohexanoate + H+ + NADPH | cytosol | 1.1.1.130 | BD59_RS05020 or BD59_RS05020 | -
2,3 dioxo-L-gulonate reductase | (4R,5S)-4,5,6-trihydroxy-2,3-dioxohexanoate + H+ + NADH -> 3-dehydro-L-gulonate + NAD+ | cytosol | 1.1.1.- | BD59_RS05020 or BD59_RS05020 | -

Subsystem: Pentose and glucuronate interconversions